One subsystem of AGORA2 Escherichia coli 199900 1, a genome-scale metabolic model of Escherichia coli 199900 1, version 2.01: 14 reactions and 26 genes.

reaction | equation | compartment | EC | gene rule | PMID
ADP:alpha-D-aldose-1-phosphate adenylyltransferase | ADP + beta-L-Aldose 1-phosphate <-> ADP-aldose + phosphate | cytosol | - | WP_001090383.1 | -
Amide hydrolase | Amide + H2O <-> R total + Ammonium | cytosol | - | WP_001295506.1 or EC1999001_RS02495 | -
cyclic 2,3-diphosphoglycerate synthase | 2,3-bisphosphonato-D-glycerate(5-) + ATP + H+ <-> ADP + Cyclic 2,3-bisphospho-D-glycerate + phosphate | cytosol | - | EC1999001_RS08740 or WP_001219242.1 | -
D-Glyceraldehyde 3-phosphate phosphatase | L-arginine + Glyceraldehyde 3-phosphate <-> H+ + L-N2-(2-Carboxyethyl)arginine + phosphate | cytosol | - | WP_001456624.1 or EC1999001_RS06370 | -
Carboxylic Acid Dissociation | CO2 + H2O <-> H+ + Bicarbonate | cytosol | 4.2.1.1 | EC1999001_RS19880 or EC1999001_RS21515 or WP_000658652.1 or WP_000651599.1 | -
Peptidylproline Cis-Trans-Isomerase | Peptidylproline-(Omega=0) <-> Peptidylproline-(Omega=180) | cytosol | 5.2.1.8 | WP_000861334.1 | -
Aminoacyl-tRNA Aminoacylhydrolase | N-Substituted-Aminoacyl-tRNA + H2O -> N-Substituted-Amino-Acid + tRNA | cytosol | 3.1.1.29 | EC1999001_RS03140 | -
alcohol:NAD+ oxidoreductase | 2-Hydroxymethylnaphthalene + NAD+ <-> 2-Naphthaldehyde + H+ + NADH | cytosol | - | EC1999001_RS19940 or WP_032197787.1 or EC1999001_RS15290 or EC1999001_RS00900 or EC1999001_RS04460 or EC1999001_RS14255 | -
alcohol:NAD+ oxidoreductase | 1-Hydroxymethylnaphthalene + NAD+ <-> 1-Naphthaldehyde + H+ + NADH | cytosol | - | EC1999001_RS15290 or EC1999001_RS19940 or WP_032197787.1 or EC1999001_RS00900 or EC1999001_RS04460 or EC1999001_RS14255 | -
NAD+:peptide-diphthamide N-(ADP-D-ribosyl)transferase | NAD+ + Peptide diphthamide <-> H+ + Nicotinamide + Peptide N-(ADP-D-ribosyl)diphthamide | cytosol | - | EC1999001_RS00140 or WP_000477811.1 | -
primary_alcohol:NAD+ oxidoreductase | Primary alcohol + NAD+ <-> Aldehyde + H+ + NADH | cytosol | - | EC1999001_RS00900 or WP_032197787.1 or EC1999001_RS19940 or EC1999001_RS15290 or EC1999001_RS14255 or EC1999001_RS04460 | -
[Acetyl-CoA carboxylase] phosphate phosphohydrolase | [Acetyl-CoA carboxylase] phosphate + H2O <-> [Acetyl-CoA carboxylase] + H+ + phosphate | cytosol | - | WP_000057871.1 or WP_001706389.1 | -
Peroxidase (Multiple Substrates) | Hydrogen peroxide + methanol -> formaldehyde + 2 H2O | cytosol | 1.11.1.21, 1.11.1.6, 1.11.1.7 | (EC1999001_RS12995 or EC1999001_RS02565) or (EC1999001_RS02565 or WP_001739272.1) | -
Secondary_alcohol:NAD+ oxidoreductase | Secondary alcohol + NAD+ <-> H+ + Ketone + NADH | cytosol | - | EC1999001_RS00900 or EC1999001_RS19940 or WP_032197787.1 or EC1999001_RS15290 or EC1999001_RS14255 or EC1999001_RS04460 | -

Genes: WP_001090383.1, WP_001295506.1, EC1999001_RS02495, EC1999001_RS08740, WP_001219242.1, WP_001456624.1, EC1999001_RS06370, EC1999001_RS19880, EC1999001_RS21515, WP_000658652.1, WP_000651599.1, WP_000861334.1, EC1999001_RS03140, EC1999001_RS19940, WP_032197787.1, EC1999001_RS15290, EC1999001_RS00900, EC1999001_RS04460, EC1999001_RS14255, EC1999001_RS00140, WP_000477811.1, WP_000057871.1, WP_001706389.1, EC1999001_RS12995, EC1999001_RS02565, WP_001739272.1

Subsystem: Miscellaneous